Phosphatidylcholine Biosynthesis PC(22:6(4Z,7Z,10Z,13Z,16Z,19Z)/18:4(6Z,9Z,12Z,15Z)) (SMP0131294, PW132962)

Organism: Mus musculus
Category: Metabolite Pathway / Metabolic
Propagated by homology from PW015851

Description:
Phosphatidylcholines (PC) are a class of phospholipids that incorporate a phosphocholine headgroup into a diacylglycerol backbone. They are the most abundant phospholipid in eukaryotic cell membranes and has both structural and signalling roles. In eukaryotes, there exist two phosphatidylcholine biosynthesis pathways: the Kennedy pathway and the methylation pathway. The Kennedy pathway begins with the direct phosphorylation of free choline into phosphocholine followed by conversion into CDP-choline and subsequently phosphatidylcholine. It is the major synthesis route in animals. The methylation pathway involves the 3 successive methylations of phosphatidylethanolamine to form phosphatidylcholine. The first reaction of the Kennedy pathway involves the cytosol-localized enzyme choline/ethanolamine kinase catalyzing the conversion of choline into phosphocholine. Second, choline-phosphate cytidylyltransferase, localized to the endoplasmic reticulum membrane, catalyzes the conversion of phosphocholine to CDP-choline. Last, choline/ethanolaminephosphotransferase catalyzes phosphatidylcholine biosynthesis from CDP-choline. It requires either magnesium or manganese ions as cofactors. A parallel Kennedy pathway forms phosphatidylethanolamine from ethanolamine - the only difference being a different enzyme, ethanolamine-phosphate cytidylyltransferase, catalyzing the second step. Phosphatidylethanolamine is also synthesized from phosphatidylserine in the mitochondrial membrane by phosphatidylserine decarboxylase. Phosphatidylethanolamine funnels into the methylation pathway in which phosphatidylethanolamine N-methyltransferase (PEMT) then catalyzes three sequential N-methylation steps to convert phosphatidylethanolamine to phosphatidylcholine. PEMT uses S-adenosyl-L-methionine as a methyl donor.

Reactions among these elements:
1. Ethanolamine + Adenosine triphosphate => O-Phosphoethanolamine + Adenosine diphosphate + Hydrogen Ion; catalysed by Choline/ethanolamine kinase (Chka)
2. Cytidine triphosphate + O-Phosphoethanolamine => Pyrophosphate + CDP-ethanolamine; catalysed by Ethanolamine-phosphate cytidylyltransferase (Pcyt2)
3. CDP-ethanolamine + DG(22:6(4Z,7Z,10Z,13Z,16Z,19Z)/18:4(6Z,9Z,12Z,15Z)/0:0) => Cytidine monophosphate + PE(22:6(4Z,7Z,10Z,13Z,16Z,19Z)/18:4(6Z,9Z,12Z,15Z)); catalysed by Choline/ethanolaminephosphotransferase
4. S-Adenosylmethionine + PE(22:6(4Z,7Z,10Z,13Z,16Z,19Z)/18:4(6Z,9Z,12Z,15Z)) => S-Adenosylhomocysteine + PE-NMe(22:6(4Z,7Z,10Z,13Z,16Z,19Z)/18:4(6Z,9Z,12Z,15Z)); catalysed by Phosphatidylethanolamine N-methyltransferase
5. PE-NMe(22:6(4Z,7Z,10Z,13Z,16Z,19Z)/18:4(6Z,9Z,12Z,15Z)) + S-Adenosylmethionine => PE-NMe2(22:6(4Z,7Z,10Z,13Z,16Z,19Z)/18:4(6Z,9Z,12Z,15Z)) + S-Adenosylhomocysteine; catalysed by Phosphatidylethanolamine N-methyltransferase
6. S-Adenosylmethionine + PE-NMe2(22:6(4Z,7Z,10Z,13Z,16Z,19Z)/18:4(6Z,9Z,12Z,15Z)) => S-Adenosylhomocysteine + PC(22:6(4Z,7Z,10Z,13Z,16Z,19Z)/18:4(6Z,9Z,12Z,15Z)); catalysed by Phosphatidylethanolamine N-methyltransferase
7. Choline + Adenosine triphosphate => Phosphorylcholine + Adenosine diphosphate; catalysed by Choline/ethanolamine kinase (Chka)
8. Phosphorylcholine + Cytidine triphosphate + Hydrogen Ion => CDP-Choline + Pyrophosphate; catalysed by Choline-phosphate cytidylyltransferase (Pcyt1a)
9. CDP-Choline + DG(22:6(4Z,7Z,10Z,13Z,16Z,19Z)/18:4(6Z,9Z,12Z,15Z)/0:0) => Cytidine monophosphate + Hydrogen Ion + PC(22:6(4Z,7Z,10Z,13Z,16Z,19Z)/18:4(6Z,9Z,12Z,15Z)); catalysed by Choline/ethanolaminephosphotransferase
10. PS(22:6(4Z,7Z,10Z,13Z,16Z,19Z)/18:4(6Z,9Z,12Z,15Z)) => PE(22:6(4Z,7Z,10Z,13Z,16Z,19Z)/18:4(6Z,9Z,12Z,15Z)) + Carbon dioxide; catalysed by Phosphatidylserine decarboxylase

Proteins:
Ethanolamine-phosphate cytidylyltransferase (Pcyt2, Q922E4); Phosphatidylethanolamine N-methyltransferase (Pemt, Q61907); Phosphatidylethanolamine N-methyltransferase (Pemt, Q8R0I1); Choline-phosphate cytidylyltransferase; Choline/ethanolamine kinase; Choline/EthanolaminePhosphoTransferase

Genes in the diagram:
Chka, Cept1

Metabolites:
Adenosine diphosphate; Adenosine triphosphate; Carbon dioxide; CDP-Choline; CDP-ethanolamine; Choline; Cytidine monophosphate; Cytidine triphosphate; DG(22:6(4Z,7Z,10Z,13Z,16Z,19Z)/18:4(6Z,9Z,12Z,15Z)/0:0); Ethanolamine; Hydrogen Ion; O-Phosphoethanolamine; PC(22:6(4Z,7Z,10Z,13Z,16Z,19Z)/18:4(6Z,9Z,12Z,15Z)); PE(22:6(4Z,7Z,10Z,13Z,16Z,19Z)/18:4(6Z,9Z,12Z,15Z)); PE-NMe(22:6(4Z,7Z,10Z,13Z,16Z,19Z)/18:4(6Z,9Z,12Z,15Z)); PE-NMe2(22:6(4Z,7Z,10Z,13Z,16Z,19Z)/18:4(6Z,9Z,12Z,15Z)); Phosphorylcholine; PS(22:6(4Z,7Z,10Z,13Z,16Z,19Z)/18:4(6Z,9Z,12Z,15Z)); Pyrophosphate; S-Adenosylhomocysteine; S-Adenosylmethionine

References:
PMID 8307580, PMID 7918629, PMID 9148929, PMID 15489334, PMID 21183079, PMID 9714798, PMID 10706593, PMID 19468303